Nitrogen cycle - Pseudomonas viridiflava
KEGG pathway pvd01310
Organism: Pseudomonas viridiflava (Prokaryotes > Bacteria > other Gammaproteobacteria > Pseudomonas)
Derived from the reference map by orthology, which does not show that the pathway is active here.
Only part of this genome's gene assignments is listed here.
Class: Pathway map

## Reactions
  Nitrite => Ammonia. Ammonia + 3 NAD+ + 2 H2O <=> Nitrite + 3 NADH + 3 H+ (R00787, EC 1.7.1.15). Catalysed by nitrite reductase (NADH) large subunit: nasD (CFBP1590__2150), nasB (CFBP1590__2333); nitrite reductase (NADH) small subunit: CFBP1590__2332.
